Glyoxylate and dicarboxylate metabolism in Coprobacillus sp. 29_1
Subsystem of AGORA 1.03 Coprobacillus sp. 29_1, a genome-scale metabolic model of Coprobacillus sp. 29_1. It holds 5 reactions and 6 genes.

1. Glyoxylate Oxidase
   glyoxylate + Water + Nicotinamide adenine dinucleotide -> 2 proton + Nicotinamide adenine dinucleotide - reduced + oxalate(2-)  (cytosol)
   Genes: 469596.3.peg.1896

2. Phosphoglycolate Phosphatase, EC 3.1.3.18
   2-phosphonatoglycolate(3-) + Water -> glycolate + hydrogenphosphate  (cytosol)
   Genes: 469596.3.peg.2411 or 469596.3.peg.3794

3. L(+)-tartrate dehydratase, EC 4.2.1.32
   L-tartrate -> Water + Oxaloacetate  (cytosol)
   Genes: 469596.3.peg.3492 and 469596.3.peg.3493

4. tartronate semialdehyde reductase, EC 1.1.1, 1.1.1.60
   2-Hydroxy-3-oxopropanoate + proton + Nicotinamide adenine dinucleotide - reduced <-> D-glycerate + Nicotinamide adenine dinucleotide  (cytosol)
   Genes: 469596.3.peg.2711

5. tartronate semialdehyde reductase, NADP
   2-Hydroxy-3-oxopropanoate + proton + Nicotinamide adenine dinucleotide phosphate - reduced -> D-glycerate + Nicotinamide adenine dinucleotide phosphate  (cytosol)
   Genes: 469596.3.peg.2711

Genes: 469596.3.peg.1896, 469596.3.peg.2411, 469596.3.peg.3794, 469596.3.peg.3492, 469596.3.peg.3493, 469596.3.peg.2711